AGORA2 Veillonella atypica ACS 049 V Sch6: Reactions with no subsystem
Organism: Veillonella atypica ACS 049 V Sch6
11 reactions and 3 genes.

reaction | equation | compartment | EC | gene rule | PMID
ATP synthase (four protons for one ATP), periplasmatic | ADP [cytosol] + 4 H+ [periplasm] + phosphate [cytosol] → ATP [cytosol] + H2O [cytosol] + 3 H+ [cytosol] | several | - | - | -
cytochrome oxidase bd (ubiquinol-8: 2 protons), periplasmatic | 2 H+ [cytosol] + 0.5 O2 [cytosol] + Ubiquinol-8 [cytosol] → H2O [cytosol] + 2 H+ [periplasm] + Ubiquinone-8 [cytosol] | several | - | - | -
flavin reductase (NAD) | H+ + NADH + Riboflavin → NAD+ + Reduced riboflavin | cytosol | 1.5.1.36, 1.5.1.41 | g.3463.peg.1253 | -
hydrogen:ferredoxin oxidoreductase | Reduced ferredoxin → Oxidized ferredoxin + Hydrogen | cytosol | 1.12.7.2 | - | -
hydrogenase (ubiquinone-8: 2 protons), periplasmatic | Hydrogen [cytosol] + 2 H+ [cytosol] + Ubiquinone-8 [cytosol] → 2 H+ [periplasm] + Ubiquinol-8 [cytosol] | several | - | - | -
Hydrogenase (menaquinone8: 2 protons), periplasmatic | Hydrogen [cytosol] + 2 H+ [cytosol] + Menaquinone 8 [cytosol] → 2 H+ [periplasm] + Menaquinol 8 [cytosol] | several | - | - | -
cytochrome oxidase bd (menaquinol-8: 2 protons), periplasmatic | 2 H+ [cytosol] + Menaquinol 8 [cytosol] + 0.5 O2 [cytosol] → H2O [cytosol] + 2 H+ [periplasm] + Menaquinone 8 [cytosol] | several | - | - | -
biomass116 | 0.0079397 10-Formyltetrahydrofolate + 0.0079397 2-Demethylmenaquinone 8 + 0.0079397 5-Methyltetrahydrofolate + 0.0079397 acyl carrier protein + 0.0018061 Peptidoglycan polymer (n subunits) + 0.0079397 Adenosylcobalamin + 0.26756 L-alanine + 0.0079397 S-Adenosyl-L-methionine + 0.1934 L-arginine + 0.14833 L-asparagine + 0.14833 L-aspartate + 41.2914 ATP + 0.0079397 calcium(2+) + 0.0079397 Chloride + 0.0085871 cardiolipin (tetraoctadecanoyl, n-C18:0) + 0.0085871 cardiolipin (14-methyl-hexadecanoyl, anteiso-C17) + 0.0085871 cardiolipin (15-methyl-hexadecanoyl, iso-C17) + 0.0079397 CoA + 0.0079397 Co2+ + 0.025039 core oligosaccharide lipid A + 0.026124 CTP + 0.0079397 Cu2+ + 0.056954 L-cysteine + 0.016407 dATP + 0.010469 dCTP + 0.010469 dGTP + DNA replication + 0.02504 dTDP-L-rhamnose + 0.016407 dTTP + 0.0079397 FAD + 0.0079397 Fe2+ + 0.0079397 Fe3+ + 0.26101 L-glutamine + 0.26101 L-glutamate + 0.40933 Glycine + 0.0079397 Reduced glutathione + 0.042403 GTP + 41.257 H+ + 0.081948 L-histidine + 0.27043 L-isoleucine + 0.0079397 potassium + 0.02504 KDO(2)-lipid IV(A) with laurate + 0.34746 L-leucine + 0.3237 L-lysine + 0.1135 L-methionine + 0.0079397 magnesium + 0.0079397 Mn2+ + 0.0079397 Menaquinone 8 + 0.0079397 NAD+ + 0.0079397 NADP+ + 0.0085871 phosphatidylethanolamine (dioctadecanoyl, n-C18:0) + 0.0085871 Phosphatidylethanolamine (14-methyl-hexadecanoyl, anteiso-C17) + 0.0085871 Phosphatidylethanolamine (15-methyl-hexadecanoyl, iso-C17) + 0.0085871 Phosphatidylglycerol (dioctadecanoyl, n-C18:0) + 0.0085871 Phosphatidylglycerol (14-methyl-hexadecanoyl, anteiso-C17) + 0.0085871 Phosphatidylglycerol (15-methyl-hexadecanoyl, iso-C17) + 0.17619 L-phenylalanine + 0.0079397 Protoheme + 0.16103 L-proline + Protein biosynthesis + 0.0079397 Putrescine + 0.0079397 Pyridoxal 5-phosphate + 0.0079397 Ubiquinone-8 + 0.0079397 Riboflavin + RNA transcription + 0.21675 L-serine + 0.0079397 Siroheme + 0.0079397 sulfate + 0.0079397 Spermidine + 0.0079397 5,6,7,8-Tetrahydrofolate + 0.0079397 Thiamine diphosphate + 0.18684 L-threonine + 0.054496 L-tryptophan + 0.11104 L-tyrosine + 0.0018061 Undecaprenyl diphosphate + 0.028225 UTP + 0.30772 L-valine + 0.0079397 Zinc → 0.0072242 Peptidoglycan polymer (n-1 subunits) + 41.257 ADP + 0.0079397 apoprotein + Produced biomass + 0.0079397 Cobinamide + 0.0079397 5,6-Dimethylbenzimidazole + 45.354 H2O + 41.2491 phosphate + 0.1849 Diphosphate | cytosol | - | - | -
Nitrate reductase (Menaquinol-8), periplasmatic | 2 H+ [cytosol] + Menaquinol 8 [cytosol] + Nitrate [cytosol] → H2O [cytosol] + 2 H+ [periplasm] + Menaquinone 8 [cytosol] + Nitrite [cytosol] | several | - | - | -
Hydrogenase (Demethylmenaquinone-8: 2 protons) | 2-Demethylmenaquinone 8 + Hydrogen → 2-Demethylmenaquinol 8 | cytosol | 1.12.99.6 | g.3463.peg.1407 and g.3463.peg.1074 | -
Nitrate reductase (Ubiquinol-8), periplasmatic | 2 H+ [cytosol] + Nitrate [cytosol] + Ubiquinol-8 [cytosol] → H2O [cytosol] + 2 H+ [periplasm] + Nitrite [cytosol] + Ubiquinone-8 [cytosol] | several | - | - | -

Genes: g.3463.peg.1253, g.3463.peg.1407, g.3463.peg.1074